Cationic antimicrobial peptide (CAMP) resistance - Shigella boydii Sb227 (serotype 4)
KEGG pathway sbo01503
Organism: Shigella boydii Sb227 (serotype 4) (Prokaryotes > Bacteria > Enterobacteria > Shigella)
Derived from the reference map by orthology, which does not show that the pathway is active here.
Class: Human Diseases > Drug resistance: antimicrobial

Interactions and regulation (reference wiring, genes placed by orthology):
- C18G peptide activates phoQ.
- phoQ activates phoP.
- phoP induces expression of crcA, SBO_2290 [arnB], SBO_2291 [arnC], SBO_2292 [arnA], SBO_2293 [arnD], SBO_2294 [arnT], SBO_2295 [arnF] and pmrD.
- pmrD activates basR.
- basR induces expression of SBO_2290 [arnB], SBO_2291 [arnC], SBO_2292 [arnA], SBO_2293 [arnD], SBO_2294 [arnT], SBO_2295 [arnF] and yjdB.
- basS activates basR.
- sapA binds sapB.
- sapD binds sapB.
- sapF binds sapC.
- cutF activates cpxA.
- cpxA activates cpxR.
- cpxR induces expression of amiA/amiB/SBO_2707 [amiABC], ycfS, htrA, dsbA, ppiA and marA.
- marA induces expression of acrA, acrB and tolC.
- acrA binds acrB.
- The complex of acrA + acrB binds tolC.
- lpxA activates KDO2-lipid A.

Genes:
- phoQ (SBO_1910): sensor protein PhoQ [K07637; EC 2.7.13.3]
- phoP (SBO_1909): transcriptional regulatory protein [K07660]
- yhjW (SBO_3545): conserved hypothetical protein [K12975; EC 2.7.8.42]
- crcA (SBO_0487): conserved hypothetical protein [K12973; EC 2.3.1.251]
- SBO_2290: putative enzyme [K07806; EC 2.6.1.87]
- SBO_2291: putative sugar transferase [K10012; EC 2.4.2.53]
- SBO_2292: putative transformylase [K10011; EC 2.1.2.13, 1.1.1.305]
- SBO_2293: conserved hypothetical protein [K13014; EC 3.5.1.-]
- SBO_2294: conserved hypothetical protein [K07264; EC 2.4.2.43]
- SBO_2295: putative transport/receptor protein [K12963]
- pmrD (SBO_2296): polymyxin resistance protein B [K19238]
- basS (SBO_4139): sensor protein for basR [K07643; EC 2.7.13.3]
- basR (SBO_4140): transcriptional regulatory protein [K07771]
- yjdB (SBO_4141): conserved hypothetical protein [K03760; EC 2.7.8.43]
- sapA (SBO_1768): SapA [K19226]
- sapB (SBO_1769): SapB [K19227]
- sapC (SBO_1770): SapC [K19228]
- sapD (SBO_1771): putative ATP-binding protein of peptide transport system [K19229]
- sapF (SBO_1772): putative ATP-binding protein of peptide transport system [K19230]
- cutF (SBO_0181): copper homeostasis protein (lipoprotein) [K06079]
- cpxA (SBO_3929): CpxA [K07640; EC 2.7.13.3]
- cpxR (SBO_3930): transcriptional regulator in 2-component system [K07662]
- amiA (SBO_2460): N-acetylmuramoyl-l-alanine amidase I [K01448; EC 3.5.1.28]
- SBO_2707: putative amidase [K01448; EC 3.5.1.28]
- amiB (SBO_4287): N-acetylmuramoyl-l-alanine amidase II [K01448; EC 3.5.1.28]
- ycfS (SBO_1948): conserved hypothetical protein [K19236]
- htrA (SBO_0150): periplasmic serine protease Do [K04771; EC 3.4.21.107]
- dsbA (SBO_3872): protein disulfide isomerase I [K03673; EC 1.8.4.15]
- ppiA (SBO_3345): peptidyl-prolyl cis-trans isomerase A [K03767; EC 5.2.1.8]
- marA (SBO_1649): multiple antibiotic resistance protein [K13632]
- acrA (SBO_0363): acridine efflux pump [K03585]
- acrB (SBO_0362): acridine efflux pump [K18138]
- tolC (SBO_2893): TolC [K12340]
- lpxA (SBO_0169): UDP-N-acetylglucosamine acetyltransferase [K00677; EC 2.3.1.129]
